One subsystem of Path2Models BMID000000140281, a genome-scale metabolic model of Thermocrinis albus (strain DSM 14484 / JCM 11386 / HI 11/12): 3 reactions and 4 genes.
The model assigns no subsystems; reactions are grouped by the KEGG pathway of their KEGG reaction, so a group may be only a fragment of its pathway. Arrows are two-way because the pipeline did not curate directions.

- H2O + NAD(+) + L-glutamate <-> H(+) + NADH(2-) + NH4(+) + 2-oxoglutarate in the intracellular. L-glutamate:NAD+ oxidoreductase (deaminating) (EC 1.4.1.2, 1.4.1.3, 1.4.1.4), encoded by Thal_0034 or Thal_0987 or Thal_1076.
- acetyl phosphate(2-) + ADP <-> acetate + ATP in the intracellular. ATP:acetate phosphotransferase (EC 2.7.2.1, 2.7.2.15), encoded by MetaCyc_GHKY_295_MONOMER.
- CoA + acetyl phosphate(2-) <-> acetyl-CoA(4-) + phosphate in the intracellular. acetyl-CoA:phosphate acetyltransferase (EC 2.3.1.8), no gene assigned.

Genes: Thal_0034, Thal_0987, Thal_1076, MetaCyc_GHKY_295_MONOMER

Subsystem: Taurine and hypotaurine metabolism